lane122s000516_shovill (franciscozorrilla/soil_auxo): Energy Metabolism
Organism: an organism or community that the file does not name
3 reactions and 5 genes.
The model file names no subsystems; reactions are grouped by the subsystem or pathway that their identifiers have in BiGG, VMH, KEGG or MetaCyc, so a group may be only a fragment of its pathway.

1. Cytochrome-c oxidase (2 protons translocated) periplasm, EC 1.9.3.1
   2 Ferrocytochrome C [cytosol] + 4 H+ [cytosol] + 0.5 O2 [cytosol] => 2 Ferricytochrome c [cytosol] + H2O [cytosol] + 2 H+ [periplasm]
   Genes: contig00008_133
   MetaNetX MNXR138189

2. Menaquinone cytochrome oxidoreductase (periplasmic) 3 proton translocated / 2e-
   2 Ferricytochrome c [cytosol] + H+ [cytosol] + Menaquinol 8 [cytosol] => 2 Ferrocytochrome C [cytosol] + 3 H+ [periplasm] + Menaquinone 8 [cytosol]
   Genes: contig00005_94
   MetaNetX MNXR138201

3. Menaquinone:FAD oxidoreductase
   FADH2 + Menaquinone 8 => FAD + Menaquinol 8  (cytosol)
   Genes: contig00002_398 or (contig00002_397 and contig00003_125)
   MetaNetX MNXR99213

Genes: contig00008_133, contig00005_94, contig00002_398, contig00002_397, contig00003_125